gluconeogenesis III in an organism or community that the file does not name
Subsystem of Mergem of CHO translated to metanetx (mergem v1.1.0) (natJimenez/eukaryo_methods), a genome-scale metabolic model of an organism or community that the file does not name. It holds 12 reactions and 110 genes.

1. pyruvate carboxylase (MNXR102391)
   pyruvate + hydrogencarbonate + ATP → H+ + oxaloacetate + ADP + phosphate  (cytosol)
   Genes: gp_EGW__ZERO____SIX____THREE____EIGHT____ZERO______FOUR____SIX______ONE__

2. phosphoenolpyruvate carboxykinase (GTP) (MNXR188627)
   oxaloacetate + GTP ⇌ CO2 + phosphoenolpyruvate + GDP  (cytosol)
   Genes: gp_EGW__ONE____ONE____ZERO____ZERO____NINE______FOUR____SIX______ONE__ or gp_EGW__ONE____ONE____FIVE____SIX____FIVE______FOUR____SIX______ONE__

3. enolase (MNXR97932)
   2-phospho-D-glycerate ⇌ phosphoenolpyruvate + H2O  (cytosol)
   Genes: gp_EGW__ONE____FIVE____ZERO____SIX____FIVE______FOUR____SIX______ONE__ or gp_EGV__NINE____TWO____ZERO____TWO____THREE______FOUR____SIX______ONE__ or gp_EGV__NINE____THREE____NINE____FOUR____THREE______FOUR____SIX______ONE__ or gp_EGV__NINE____SIX____FOUR____FOUR____NINE______FOUR____SIX______ONE__ or gp_EGW__ZERO____ONE____SEVEN____ONE____ZERO______FOUR____SIX______ONE__ or gp_EGW__ONE____THREE____SIX____THREE____FOUR______FOUR____SIX______ONE__ or gp_EGW__ONE____THREE____SIX____THREE____THREE______FOUR____SIX______ONE__ or gp_EGW__ZERO____SEVEN____NINE____NINE____SIX______FOUR____SIX______ONE__ or gp_EGW__ZERO____ONE____EIGHT____SEVEN____THREE______FOUR____SIX______ONE__ or gp_EGV__NINE____EIGHT____FIVE____FOUR____EIGHT______FOUR____SIX______ONE__ or gp_EGV__NINE____THREE____ZERO____TWO____THREE______FOUR____SIX______ONE__ or gp_EGW__ONE____THREE____SIX____THREE____TWO______FOUR____SIX______ONE__ or gp_EGV__NINE____EIGHT____ONE____FIVE____FOUR______FOUR____SIX______ONE__ or gp_EGW__ZERO____FIVE____ZERO____FIVE____SIX______FOUR____SIX______ONE__ or gp_EGV__NINE____TWO____NINE____SIX____NINE______FOUR____SIX______ONE__ or gp_EGV__NINE____NINE____FIVE____FIVE____ZERO______FOUR____SIX______ONE__ or gp_EGV__NINE____SIX____SEVEN____ONE____ZERO______FOUR____SIX______ONE__ or gp_EGV__NINE____NINE____FIVE____FIVE____ONE______FOUR____SIX______ONE__

4. malate dehydrogenase (MNXR101439)
   (S)-malate + NAD+ ⇌ oxaloacetate + NADH + H+  (cytosol)
   Genes: gp_EGW__ZERO____ONE____EIGHT____THREE____FIVE______FOUR____SIX______ONE__ or gp_EGW__ZERO____ZERO____THREE____FIVE____EIGHT______FOUR____SIX______ONE__

5. phosphoglycerate mutase (MNXR102547)
   2-phospho-D-glycerate ⇌ 3-phospho-D-glycerate  (cytosol)
   Genes: gp_EGV__NINE____NINE____TWO____EIGHT____TWO______FOUR____SIX______ONE__ or gp_EGV__NINE____EIGHT____FOUR____ZERO____FOUR______FOUR____SIX______ONE__ or gp_EGW__ZERO____EIGHT____SIX____ONE____NINE______FOUR____SIX______ONE__ or gp_EGV__NINE____THREE____FOUR____SEVEN____FOUR______FOUR____SIX______ONE__ or gp_EGW__ONE____FOUR____ZERO____FIVE____FOUR______FOUR____SIX______ONE__

6. phosphoglycerate kinase (MNXR102538)
   3-phospho-D-glycerate + ATP ⇌ 3-phospho-D-glyceroyl phosphate + ADP  (cytosol)
   Genes: gp_EGW__ZERO____THREE____SEVEN____NINE____THREE______FOUR____SIX______ONE__ or gp_EGW__ZERO____THREE____SEVEN____NINE____TWO______FOUR____SIX______ONE__ or gp_EGW__ZERO____ZERO____THREE____ONE____TWO______FOUR____SIX______ONE__ or gp_EGW__ZERO____FIVE____EIGHT____THREE____THREE______FOUR____SIX______ONE__ or gp_EGW__ZERO____SEVEN____SIX____NINE____THREE______FOUR____SIX______ONE__

7. glyceraldehyde-3-phosphate dehydrogenase (MNXR100040)
   D-glyceraldehyde 3-phosphate + phosphate + NAD+ ⇌ H+ + 3-phospho-D-glyceroyl phosphate + NADH  (cytosol)
   Genes: gp_EGV__NINE____FIVE____TWO____FOUR____ONE______FOUR____SIX______ONE__ or gp_EGV__NINE____THREE____FIVE____TWO____SEVEN______FOUR____SIX______ONE__ or gp_EGW__ZERO____ZERO____THREE____ONE____ONE______FOUR____SIX______ONE__ or gp_EGW__ONE____ZERO____ZERO____EIGHT____SEVEN______FOUR____SIX______ONE__ or gp_EGW__ZERO____ONE____FIVE____SIX____FIVE______FOUR____SIX______ONE__ or gp_EGV__NINE____TWO____ONE____NINE____SIX______FOUR____SIX______ONE__ or gp_EGV__NINE____ONE____SEVEN____ZERO____ONE______FOUR____SIX______ONE__ or gp_EGV__NINE____SEVEN____FIVE____SIX____NINE______FOUR____SIX______ONE__ or gp_EGV__NINE____THREE____ZERO____NINE____NINE______FOUR____SIX______ONE__ or gp_EGV__NINE____NINE____SIX____THREE____EIGHT______FOUR____SIX______ONE__ or gp_EGW__ZERO____FOUR____THREE____FOUR____SEVEN______FOUR____SIX______ONE__ or gp_EGV__NINE____FOUR____FIVE____TWO____TWO______FOUR____SIX______ONE__ or gp_EGV__NINE____NINE____SIX____SEVEN____EIGHT______FOUR____SIX______ONE__ or gp_EGV__NINE____THREE____SIX____FIVE____NINE______FOUR____SIX______ONE__ or gp_EGV__NINE____FOUR____FIVE____TWO____THREE______FOUR____SIX______ONE__ or gp_EGV__NINE____SIX____SEVEN____ONE____SEVEN______FOUR____SIX______ONE__ or gp_EGV__NINE____TWO____SIX____ONE____THREE______FOUR____SIX______ONE__ or gp_EGW__ZERO____THREE____SEVEN____ZERO____NINE______FOUR____SIX______ONE__ or gp_EGV__NINE____ONE____SEVEN____ZERO____ZERO______FOUR____SIX______ONE__ or gp_EGW__ZERO____ZERO____SEVEN____TWO____ZERO______FOUR____SIX______ONE__ or gp_EGW__ONE____THREE____TWO____EIGHT____FOUR______FOUR____SIX______ONE__ or gp_EGV__NINE____SIX____NINE____NINE____FIVE______FOUR____SIX______ONE__ or gp_EGW__ZERO____FOUR____ONE____FOUR____SEVEN______FOUR____SIX______ONE__ or gp_EGV__NINE____SIX____SEVEN____NINE____TWO______FOUR____SIX______ONE__ or gp_EGV__NINE____EIGHT____THREE____SEVEN____NINE______FOUR____SIX______ONE__ or gp_EGV__NINE____ONE____EIGHT____NINE____FIVE______FOUR____SIX______ONE__ or gp_EGW__ONE____THREE____THREE____FIVE____FIVE______FOUR____SIX______ONE__ or gp_EGW__ONE____ZERO____TWO____ZERO____FIVE______FOUR____SIX______ONE__ or gp_EGW__ZERO____THREE____EIGHT____THREE____THREE______FOUR____SIX______ONE__ or gp_EGV__NINE____ONE____SEVEN____ZERO____SEVEN______FOUR____SIX______ONE__ or gp_EGV__NINE____EIGHT____FIVE____TWO____FOUR______FOUR____SIX______ONE__ or gp_EGW__ZERO____ZERO____ONE____FIVE____NINE______FOUR____SIX______ONE__ or gp_EGV__NINE____THREE____FIVE____TWO____EIGHT______FOUR____SIX______ONE__ or gp_EGV__NINE____EIGHT____THREE____EIGHT____ONE______FOUR____SIX______ONE__ or gp_EGW__ONE____ZERO____SEVEN____NINE____FIVE______FOUR____SIX______ONE__ or gp_EGV__NINE____THREE____FIVE____TWO____SIX______FOUR____SIX______ONE__ or gp_EGW__ZERO____EIGHT____EIGHT____FOUR____FIVE______FOUR____SIX______ONE__ or gp_EGV__NINE____ONE____SEVEN____ZERO____SIX______FOUR____SIX______ONE__ or gp_EGW__ONE____ZERO____TWO____SIX____SIX______FOUR____SIX______ONE__ or gp_EGW__ZERO____NINE____SEVEN____EIGHT____THREE______FOUR____SIX______ONE__ or gp_EGW__ONE____THREE____EIGHT____ZERO____FOUR______FOUR____SIX______ONE__ or gp_EGW__ONE____ZERO____TWO____ZERO____EIGHT______FOUR____SIX______ONE__ or gp_EGW__ZERO____THREE____FIVE____SIX____FIVE______FOUR____SIX______ONE__ or gp_EGW__ZERO____THREE____EIGHT____NINE____SEVEN______FOUR____SIX______ONE__ or gp_EGW__ZERO____ONE____FIVE____ZERO____THREE______FOUR____SIX______ONE__ or gp_EGV__NINE____ONE____EIGHT____NINE____SIX______FOUR____SIX______ONE__ or gp_EGV__NINE____THREE____SIX____FOUR____THREE______FOUR____SIX______ONE__ or gp_EGW__ZERO____NINE____SEVEN____SEVEN____ONE______FOUR____SIX______ONE__ or gp_EGW__ZERO____SEVEN____SEVEN____THREE____SEVEN______FOUR____SIX______ONE__ or gp_EGW__ZERO____SEVEN____SEVEN____TWO____ONE______FOUR____SIX______ONE__ or gp_EGV__NINE____SIX____ZERO____SEVEN____THREE______FOUR____SIX______ONE__ or gp_EGV__NINE____FIVE____NINE____SEVEN____THREE______FOUR____SIX______ONE__ or gp_EGV__NINE____FOUR____SIX____EIGHT____NINE______FOUR____SIX______ONE__ or gp_EGW__ZERO____SEVEN____ONE____EIGHT____ZERO______FOUR____SIX______ONE__ or gp_EGW__ZERO____ONE____EIGHT____ONE____FIVE______FOUR____SIX______ONE__ or gp_EGV__NINE____EIGHT____TWO____ONE____SIX______FOUR____SIX______ONE__ or gp_EGW__ZERO____EIGHT____FIVE____FOUR____FOUR______FOUR____SIX______ONE__ or gp_EGV__NINE____EIGHT____TWO____ONE____SEVEN______FOUR____SIX______ONE__ or gp_EGW__ZERO____ONE____FOUR____ONE____EIGHT______FOUR____SIX______ONE__ or gp_EGW__ZERO____ZERO____FIVE____ZERO____THREE______FOUR____SIX______ONE__ or gp_EGW__ZERO____NINE____SEVEN____SEVEN____ZERO______FOUR____SIX______ONE__ or gp_EGW__ONE____TWO____FOUR____SEVEN____NINE______FOUR____SIX______ONE__ or gp_EGW__ZERO____NINE____SIX____SEVEN____FIVE______FOUR____SIX______ONE__ or gp_EGV__NINE____SEVEN____FIVE____SEVEN____ZERO______FOUR____SIX______ONE__

8. PGLUCISOM-RXN (MNXR102535)
   α-D-glucose 6-phosphate ⇌ β-D-fructofuranose 6-phosphate  (cytosol)

9. fructose-bisphosphate aldolase (MNXR153517)
   β-D-fructofuranose 1,6-bisphosphate ⇌ glycerone phosphate + D-glyceraldehyde 3-phosphate  (cytosol)
   Genes: gp_EGW__ONE____ONE____SEVEN____TWO____FIVE______FOUR____SIX______ONE__ or gp_EGW__ONE____FIVE____TWO____THREE____ZERO______FOUR____SIX______ONE__ or gp_EGW__ZERO____NINE____EIGHT____SIX____SEVEN______FOUR____SIX______ONE__ or gp_EGW__ZERO____ONE____FIVE____NINE____SEVEN______FOUR____SIX______ONE__ or gp_EGV__NINE____NINE____FOUR____TWO____EIGHT______FOUR____SIX______ONE__

10. triose-phosphate isomerase (MNXR146573)
   D-glyceraldehyde 3-phosphate ⇌ glycerone phosphate  (cytosol)
   Genes: gp_EGW__ZERO____ZERO____ZERO____SIX____EIGHT______FOUR____SIX______ONE__ or gp_EGV__NINE____NINE____ZERO____ZERO____FOUR______FOUR____SIX______ONE__ or gp_EGW__ZERO____FIVE____FIVE____SEVEN____FIVE______FOUR____SIX______ONE__ or gp_EGW__ZERO____FOUR____THREE____FIVE____FOUR______FOUR____SIX______ONE__

11. glucose-6-phosphatase (MNXR195425)
   D-glucopyranose 6-phosphate + H2O → D-glucopyranose + phosphate  (cytosol)
   Genes: gp_EGW__ZERO____EIGHT____ONE____SEVEN____ONE______FOUR____SIX______ONE__ or gp_EGW__ZERO____EIGHT____ZERO____SIX____EIGHT______FOUR____SIX______ONE__

12. fructose-1,6-bisphosphatase (MNXR99465)
   β-D-fructofuranose 1,6-bisphosphate + H2O → β-D-fructofuranose 6-phosphate + phosphate  (cytosol)
   Genes: gp_EGW__ONE____FOUR____SIX____ONE____SIX______FOUR____SIX______ONE__ or gp_EGW__ONE____FOUR____SIX____ONE____SEVEN______FOUR____SIX______ONE__

Genes: gp_EGW__ZERO____SIX____THREE____EIGHT____ZERO______FOUR____SIX______ONE__, gp_EGW__ZERO____THREE____SEVEN____NINE____THREE______FOUR____SIX______ONE__, gp_EGW__ZERO____THREE____SEVEN____NINE____TWO______FOUR____SIX______ONE__, gp_EGW__ZERO____ZERO____THREE____ONE____TWO______FOUR____SIX______ONE__, gp_EGW__ZERO____FIVE____EIGHT____THREE____THREE______FOUR____SIX______ONE__, gp_EGW__ZERO____SEVEN____SIX____NINE____THREE______FOUR____SIX______ONE__, gp_EGV__NINE____NINE____TWO____EIGHT____TWO______FOUR____SIX______ONE__, gp_EGV__NINE____EIGHT____FOUR____ZERO____FOUR______FOUR____SIX______ONE__, gp_EGW__ZERO____EIGHT____SIX____ONE____NINE______FOUR____SIX______ONE__, gp_EGV__NINE____THREE____FOUR____SEVEN____FOUR______FOUR____SIX______ONE__, gp_EGW__ONE____FOUR____ZERO____FIVE____FOUR______FOUR____SIX______ONE__, gp_EGW__ZERO____ZERO____ZERO____SIX____EIGHT______FOUR____SIX______ONE__, gp_EGV__NINE____NINE____ZERO____ZERO____FOUR______FOUR____SIX______ONE__, gp_EGW__ZERO____FIVE____FIVE____SEVEN____FIVE______FOUR____SIX______ONE__, gp_EGW__ZERO____FOUR____THREE____FIVE____FOUR______FOUR____SIX______ONE__, gp_EGW__ONE____ONE____SEVEN____TWO____FIVE______FOUR____SIX______ONE__, gp_EGW__ONE____FIVE____TWO____THREE____ZERO______FOUR____SIX______ONE__, gp_EGW__ZERO____NINE____EIGHT____SIX____SEVEN______FOUR____SIX______ONE__, gp_EGW__ZERO____ONE____FIVE____NINE____SEVEN______FOUR____SIX______ONE__, gp_EGV__NINE____NINE____FOUR____TWO____EIGHT______FOUR____SIX______ONE__, gp_EGW__ONE____ONE____ZERO____ZERO____NINE______FOUR____SIX______ONE__, gp_EGW__ONE____ONE____FIVE____SIX____FIVE______FOUR____SIX______ONE__, gp_EGW__ZERO____ONE____EIGHT____THREE____FIVE______FOUR____SIX______ONE__, gp_EGW__ZERO____ZERO____THREE____FIVE____EIGHT______FOUR____SIX______ONE__, gp_EGW__ONE____FIVE____ZERO____SIX____FIVE______FOUR____SIX______ONE__, gp_EGV__NINE____TWO____ZERO____TWO____THREE______FOUR____SIX______ONE__, gp_EGV__NINE____THREE____NINE____FOUR____THREE______FOUR____SIX______ONE__, gp_EGV__NINE____SIX____FOUR____FOUR____NINE______FOUR____SIX______ONE__, gp_EGW__ZERO____ONE____SEVEN____ONE____ZERO______FOUR____SIX______ONE__, gp_EGW__ONE____THREE____SIX____THREE____FOUR______FOUR____SIX______ONE__, gp_EGW__ONE____THREE____SIX____THREE____THREE______FOUR____SIX______ONE__, gp_EGW__ZERO____SEVEN____NINE____NINE____SIX______FOUR____SIX______ONE__, gp_EGW__ZERO____ONE____EIGHT____SEVEN____THREE______FOUR____SIX______ONE__, gp_EGV__NINE____EIGHT____FIVE____FOUR____EIGHT______FOUR____SIX______ONE__, gp_EGV__NINE____THREE____ZERO____TWO____THREE______FOUR____SIX______ONE__, gp_EGW__ONE____THREE____SIX____THREE____TWO______FOUR____SIX______ONE__, gp_EGV__NINE____EIGHT____ONE____FIVE____FOUR______FOUR____SIX______ONE__, gp_EGW__ZERO____FIVE____ZERO____FIVE____SIX______FOUR____SIX______ONE__, gp_EGV__NINE____TWO____NINE____SIX____NINE______FOUR____SIX______ONE__, gp_EGV__NINE____NINE____FIVE____FIVE____ZERO______FOUR____SIX______ONE__, gp_EGV__NINE____SIX____SEVEN____ONE____ZERO______FOUR____SIX______ONE__, gp_EGV__NINE____NINE____FIVE____FIVE____ONE______FOUR____SIX______ONE__, gp_EGV__NINE____FIVE____TWO____FOUR____ONE______FOUR____SIX______ONE__, gp_EGV__NINE____THREE____FIVE____TWO____SEVEN______FOUR____SIX______ONE__, gp_EGW__ZERO____ZERO____THREE____ONE____ONE______FOUR____SIX______ONE__, gp_EGW__ONE____ZERO____ZERO____EIGHT____SEVEN______FOUR____SIX______ONE__, gp_EGW__ZERO____ONE____FIVE____SIX____FIVE______FOUR____SIX______ONE__, gp_EGV__NINE____TWO____ONE____NINE____SIX______FOUR____SIX______ONE__, gp_EGV__NINE____ONE____SEVEN____ZERO____ONE______FOUR____SIX______ONE__, gp_EGV__NINE____SEVEN____FIVE____SIX____NINE______FOUR____SIX______ONE__, gp_EGV__NINE____THREE____ZERO____NINE____NINE______FOUR____SIX______ONE__, gp_EGV__NINE____NINE____SIX____THREE____EIGHT______FOUR____SIX______ONE__, gp_EGW__ZERO____FOUR____THREE____FOUR____SEVEN______FOUR____SIX______ONE__, gp_EGV__NINE____FOUR____FIVE____TWO____TWO______FOUR____SIX______ONE__, gp_EGV__NINE____NINE____SIX____SEVEN____EIGHT______FOUR____SIX______ONE__, gp_EGV__NINE____THREE____SIX____FIVE____NINE______FOUR____SIX______ONE__, gp_EGV__NINE____FOUR____FIVE____TWO____THREE______FOUR____SIX______ONE__, gp_EGV__NINE____SIX____SEVEN____ONE____SEVEN______FOUR____SIX______ONE__, gp_EGV__NINE____TWO____SIX____ONE____THREE______FOUR____SIX______ONE__, gp_EGW__ZERO____THREE____SEVEN____ZERO____NINE______FOUR____SIX______ONE__, gp_EGV__NINE____ONE____SEVEN____ZERO____ZERO______FOUR____SIX______ONE__, gp_EGW__ZERO____ZERO____SEVEN____TWO____ZERO______FOUR____SIX______ONE__, gp_EGW__ONE____THREE____TWO____EIGHT____FOUR______FOUR____SIX______ONE__, gp_EGV__NINE____SIX____NINE____NINE____FIVE______FOUR____SIX______ONE__, gp_EGW__ZERO____FOUR____ONE____FOUR____SEVEN______FOUR____SIX______ONE__, gp_EGV__NINE____SIX____SEVEN____NINE____TWO______FOUR____SIX______ONE__, gp_EGV__NINE____EIGHT____THREE____SEVEN____NINE______FOUR____SIX______ONE__, gp_EGV__NINE____ONE____EIGHT____NINE____FIVE______FOUR____SIX______ONE__, gp_EGW__ONE____THREE____THREE____FIVE____FIVE______FOUR____SIX______ONE__, gp_EGW__ONE____ZERO____TWO____ZERO____FIVE______FOUR____SIX______ONE__, gp_EGW__ZERO____THREE____EIGHT____THREE____THREE______FOUR____SIX______ONE__, gp_EGV__NINE____ONE____SEVEN____ZERO____SEVEN______FOUR____SIX______ONE__, gp_EGV__NINE____EIGHT____FIVE____TWO____FOUR______FOUR____SIX______ONE__, gp_EGW__ZERO____ZERO____ONE____FIVE____NINE______FOUR____SIX______ONE__, gp_EGV__NINE____THREE____FIVE____TWO____EIGHT______FOUR____SIX______ONE__, gp_EGV__NINE____EIGHT____THREE____EIGHT____ONE______FOUR____SIX______ONE__, gp_EGW__ONE____ZERO____SEVEN____NINE____FIVE______FOUR____SIX______ONE__, gp_EGV__NINE____THREE____FIVE____TWO____SIX______FOUR____SIX______ONE__, gp_EGW__ZERO____EIGHT____EIGHT____FOUR____FIVE______FOUR____SIX______ONE__, gp_EGV__NINE____ONE____SEVEN____ZERO____SIX______FOUR____SIX______ONE__, gp_EGW__ONE____ZERO____TWO____SIX____SIX______FOUR____SIX______ONE__, gp_EGW__ZERO____NINE____SEVEN____EIGHT____THREE______FOUR____SIX______ONE__, gp_EGW__ONE____THREE____EIGHT____ZERO____FOUR______FOUR____SIX______ONE__, gp_EGW__ONE____ZERO____TWO____ZERO____EIGHT______FOUR____SIX______ONE__, gp_EGW__ZERO____THREE____FIVE____SIX____FIVE______FOUR____SIX______ONE__, gp_EGW__ZERO____THREE____EIGHT____NINE____SEVEN______FOUR____SIX______ONE__, gp_EGW__ZERO____ONE____FIVE____ZERO____THREE______FOUR____SIX______ONE__, gp_EGV__NINE____ONE____EIGHT____NINE____SIX______FOUR____SIX______ONE__, gp_EGV__NINE____THREE____SIX____FOUR____THREE______FOUR____SIX______ONE__, gp_EGW__ZERO____NINE____SEVEN____SEVEN____ONE______FOUR____SIX______ONE__, gp_EGW__ZERO____SEVEN____SEVEN____THREE____SEVEN______FOUR____SIX______ONE__, gp_EGW__ZERO____SEVEN____SEVEN____TWO____ONE______FOUR____SIX______ONE__, gp_EGV__NINE____SIX____ZERO____SEVEN____THREE______FOUR____SIX______ONE__, gp_EGV__NINE____FIVE____NINE____SEVEN____THREE______FOUR____SIX______ONE__, gp_EGV__NINE____FOUR____SIX____EIGHT____NINE______FOUR____SIX______ONE__, gp_EGW__ZERO____SEVEN____ONE____EIGHT____ZERO______FOUR____SIX______ONE__, gp_EGW__ZERO____ONE____EIGHT____ONE____FIVE______FOUR____SIX______ONE__, gp_EGV__NINE____EIGHT____TWO____ONE____SIX______FOUR____SIX______ONE__, gp_EGW__ZERO____EIGHT____FIVE____FOUR____FOUR______FOUR____SIX______ONE__, gp_EGV__NINE____EIGHT____TWO____ONE____SEVEN______FOUR____SIX______ONE__, gp_EGW__ZERO____ONE____FOUR____ONE____EIGHT______FOUR____SIX______ONE__, gp_EGW__ZERO____ZERO____FIVE____ZERO____THREE______FOUR____SIX______ONE__, gp_EGW__ZERO____NINE____SEVEN____SEVEN____ZERO______FOUR____SIX______ONE__, gp_EGW__ONE____TWO____FOUR____SEVEN____NINE______FOUR____SIX______ONE__, gp_EGW__ZERO____NINE____SIX____SEVEN____FIVE______FOUR____SIX______ONE__, gp_EGV__NINE____SEVEN____FIVE____SEVEN____ZERO______FOUR____SIX______ONE__, gp_EGW__ZERO____EIGHT____ONE____SEVEN____ONE______FOUR____SIX______ONE__, gp_EGW__ZERO____EIGHT____ZERO____SIX____EIGHT______FOUR____SIX______ONE__, gp_EGW__ONE____FOUR____SIX____ONE____SIX______FOUR____SIX______ONE__, gp_EGW__ONE____FOUR____SIX____ONE____SEVEN______FOUR____SIX______ONE__